# Cardiolipin Biosynthesis CL(12:0/14:1(9Z)/16:0/24:0) (SMP0005850, PW006648)

Organism: Saccharomyces cerevisiae
Category: Metabolic

## Summary
The biosynthesis of cardiolipin (CL) begins in the endoplasmic reticulum. Glycerone phosphate interacts with an NADPH resulting in the release of NADP and glycerol 3-phosphate. Glycerol 3-phosphate reacts with glycerol-3-phosphate O-acyltransferase resulting in the release of 1-acyl-sn-glycerol 3-phosphate (lysophosphatidic acid or LysoPA). The resulting compound reacts with an acyl-CoA via lysophosphatidate acyltransferase, resulting in the release of a phosphatidic acid (PA or 1,2-diacyl-sn-glycerol 3-phosphate). Phosphatidic acid is transported to the mitochondrial outer membrane. Once in, it gets transported into the mitochondrial inner membrane. The phosphatidic acid reacts with cytidine triphosphate through a phosphatidate cytidyltransferase resulting in the release of a CDP-diacylglycerol (CDP-DG). The resulting compound reacts with a glycerol 3-phosphate through a CDP-diacylglycerol-glycerol-3-phosphate 3-phosphatidyltransferase resulting in the release of cytidine monophosphate and phosphatidylglycerophosphate (PGP). PGP reacts with phosphatidylglycerophosphatase GEP4 resulting in the release of phosphatidylglycerol (PG). PG reacts with a CDP-DG through a cardiolipin synthase resulting in the release of CL and cytidine monophosphate. Cardiolipin remodelling begins with the removal of an acyl chain to form 1-monolysocardiolipin (1-MLCL) via the lipase Cld1p. This is followed by the enzyme Taz1p transferring an acyl chain from a phospholipid (e.g. phosphatidylcholine) to reform cardiolipin.

## Reactions and transport
1. Hydrogen Ion + Glycerone phosphate + NADPH => NADP + Glycerol 3-phosphate
2. (2E)-Hexadecenoyl-CoA + Glycerol 3-phosphate => Coenzyme A + 1-palmitoylglycerol 3-phosphate; catalysed by Glycerol-3-phosphate O-acyltransferase (GPT2, SCT1)
3. Palmityl-CoA + 1-palmitoylglycerol 3-phosphate => Coenzyme A + PA(12:0/14:1(9Z)); catalysed by oleoyl-CoA: lysophosphatidate acyltransferase (LOA1, ALE1, TGL4, SLC1, TGL5)
4. Transport: PA(12:0/14:1(9Z)) [Mitochondrial Outer Membrane] => PA(12:0/14:1(9Z)) [Inner Membrane]; transporter: Ups1/Mdm35p heterodimer (UPS1, MDM35)
5. Transport: PA(12:0/14:1(9Z)) [Endoplasmic Reticulum] => PA(12:0/14:1(9Z)) [Mitochondrial Outer Membrane]; transporter: ERMES COMPLEX (MMM1, MDM12, MDM10, MDM34)
6. PA(12:0/14:1(9Z)) + Cytidine triphosphate + Hydrogen Ion => CDP-DG(12:0/14:1(9Z)) + Pyrophosphate; catalysed by Phosphatidate cytidylyltransferase (CDS1, TAM41); EC 2.7.7.41
7. CDP-DG(12:0/14:1(9Z)) + Glycerol 3-phosphate => Cytidine monophosphate + PGP(16:0/16:0) + Hydrogen Ion; catalysed by CDP-diacylglycerol--glycerol-3-phosphate 3-phosphatidyltransferase (PGS1); EC 2.7.8.5
8. Water + PGP(16:0/16:0) => PG(16:0/16:0) + Phosphate; catalysed by Phosphatidylglycerophosphatase GEP4, mitochondrial (GEP4); EC 3.1.3.27
9. PG(16:0/16:0) + CDP-DG(16:0/24:0) => Cytidine monophosphate + Hydrogen Ion + CL(12:0/14:1(9Z)/16:0/24:0); catalysed by Cardiolipin synthase (CMP-forming) (CRD1); EC 2.7.8.41
10. CL(12:0/14:1(9Z)/16:0/24:0) => CL(12:0/14:1(9Z)/16:0/24:0) (the change is not specified)
11. CL(12:0/14:1(9Z)/16:0/24:0) => 1-MLCL(0:0/12:0/14:1(9Z)/16:0); catalysed by lipase Cldp1 (CENPK1137D_3078)
12. 1-MLCL(0:0/12:0/14:1(9Z)/16:0) => 2-MLCL(12:0/14:1(9Z)/16:0/0:0)
13. 2-MLCL(12:0/14:1(9Z)/16:0/0:0) => 2-MLCL(12:0/14:1(9Z)/16:0/0:0) (the change is not specified)
14. 2-MLCL(12:0/14:1(9Z)/16:0/0:0) => CL(12:0/14:1(9Z)/16:0/24:0); catalysed by transacylase Taz1p (CENPK1137D_1833)

## Proteins
Glycerol-3-phosphate O-acyltransferase 2 (GPT2, P36148); Glycerol-3-phosphate O-acyltransferase 1 (SCT1, P32784); acyl-CoA:lyso-phospholipid acyltransferase (ALE1, Q08548); Probable 1-acyl-sn-glycerol-3-phosphate acyltransferase (SLC1, P33333); Lipase 4 (TGL4, P36165); Lysophosphatidic acid:oleoyl-CoA acyltransferase 1 (LOA1, Q06508); Lipase 5 (TGL5, Q12043); CDP-diacylglycerol--glycerol-3-phosphate 3-phosphatidyltransferase (PGS1, P25578); Phosphatidate cytidylyltransferase, mitochondrial (TAM41, P53230); Phosphatidylglycerophosphatase GEP4, mitochondrial (GEP4, P38812); Protein UPS1, mitochondrial (UPS1, Q05776); Mitochondrial distribution and morphology protein 34 (MDM34, P53083); Phosphatidate cytidylyltransferase (CDS1, P38221); Mitochondrial distribution and morphology protein 35 (MDM35, O60200); Maintenance of mitochondrial morphology protein 1 (MMM1, P41800); Mitochondrial distribution and morphology protein 10 (MDM10, P18409); Mitochondrial distribution and morphology protein 12 (MDM12, Q92328); Cardiolipin synthase (CMP-forming) (CRD1, Q07560); lipase Cldp1 (CENPK1137D_3078, N1P9W4); transacylase Taz1p (CENPK1137D_1833, N1NWI7)

## Metabolites
(2E)-Hexadecenoyl-CoA; 1-MLCL(0:0/12:0/14:1(9Z)/16:0); 1-palmitoylglycerol 3-phosphate; 2-MLCL(12:0/14:1(9Z)/16:0/0:0); CDP-DG(12:0/14:1(9Z)); CDP-DG(16:0/24:0); CL(12:0/14:1(9Z)/16:0/24:0); Coenzyme A; Cytidine monophosphate; Cytidine triphosphate; Glycerol 3-phosphate; Glycerone phosphate; Hydrogen Ion; NADP; NADPH; PA(12:0/14:1(9Z)); PG(16:0/16:0); PGP(16:0/16:0); Palmityl-CoA; Phosphate; Pyrophosphate; Water